One subsystem of AGORA2 Staphylococcus aureus M1007, a genome-scale metabolic model of Staphylococcus aureus M1007, version 2.01: 10 reactions and 5 genes.

- dCMP + Water + proton <-> dUMP + Ammonium in the cytosol. DCMP Deaminase (EC 3.5.4.12), encoded by U51_RS15180. Rhea 22927; KEGG R01663; MetaNetX MNXR97185.
- dUMP + Water -> Deoxyuridine + hydrogenphosphate in the cytosol. 5-Nucleotidase (dUMP) (EC 3.1.3.5, 3.1.3.89), encoded by U51_RS06440 or U51_RS18635. Rhea 29358; KEGG R02102; MetaNetX MNXR102028.
- Water + UMP -> hydrogenphosphate + Uridine in the cytosol. 5-Nucleotidase (UMP) (EC 3.1.3.5), encoded by U51_RS18635 or U51_RS06440. Rhea 29362; KEGG R00963; MetaNetX MNXR102032.
- hydrogenphosphate + Uridine <-> alpha-D-Ribose 1-phosphate + uracil in the cytosol. Pyrimidine-Nucleoside Phosphorylase (Uracil) (EC 2.4.2.2, 2.4.2.3), encoded by U51_RS18285. Rhea 24391; KEGG R01876; MetaNetX MNXR103377.
- cytosine + alpha-D-Ribose 1-phosphate <-> Cytidine + hydrogenphosphate in the cytosol. pyrimidine nucleoside phosphorylase cytosine (EC 2.4.2.2), encoded by U51_RS18285. MetaNetX MNXR4547.
- Cytidine + Water + proton -> Ammonium + Uridine in the cytosol. Cytidine Deaminase (EC 3.5.4.5), encoded by U51_RS15075. Rhea 16072; KEGG R01878; MetaNetX MNXR97039.
- dCMP + Water -> Deoxycytidine + hydrogenphosphate in the cytosol. 5-Nucleotidase (dCMP) (EC 3.1.3.5, 3.1.3.89), encoded by U51_RS06440 or U51_RS18635. Rhea 29366; KEGG R01664; MetaNetX MNXR102033.
- Deoxycytidine + Water + proton -> Deoxyuridine + Ammonium in the cytosol. Deoxycytidine Deaminase (EC 3.5.4.5), encoded by U51_RS15075. Rhea 13436; KEGG R02485; MetaNetX MNXR97207.
- CMP + Water -> Cytidine + hydrogenphosphate in the cytosol. 5-Nucleotidase (CMP) (EC 3.1.3.5, 3.1.3.91), encoded by U51_RS06440 or U51_RS18635. Rhea 29370; KEGG R00511; MetaNetX MNXR102034.
- dTMP + Water -> hydrogenphosphate + Thymidine in the cytosol. 5-Nucleotidase (dTMP) (EC 3.1.3.35, 3.1.3.5, 3.1.3.89), encoded by U51_RS18635 or U51_RS06440. Rhea 11083; KEGG R01569; MetaNetX MNXR102035.

Genes: U51_RS15075, U51_RS15180, U51_RS06440, U51_RS18635, U51_RS18285

Subsystem: Pyrimidine catabolism